One subsystem of Streptococcus_criceti_MAG_02_testmultiplegenomes (TheMEMOLab/SalmonMicrobialGenomeAtlas_SMGA), a genome-scale metabolic model of Streptococcus criceti: 3 reactions and 5 genes.
The model file names no subsystems; reactions are grouped by the subsystem or pathway that their identifiers have in BiGG, VMH, KEGG or MetaCyc, so a group may be only a fragment of its pathway.

1. glutamate racemase, EC 5.1.1.3
   L-Glutamate <-> D-Glutamate  (cytosol)
   Genes: Streptococcus_criceti_MAG_02__testmultiplegenomes.RAST.CDS.1144

2. UDP N acetylmuramoyl L alanine D glutamate ligaseADP forming, EC 6.3.2.9
   ATP + D-Glutamate + UDP-N-acetylmuramoyl-L-alanine -> H+ + ADP + Phosphate + UDP-N-acetylmuramoyl-L-alanyl-D-glutamate  (cytosol)
   Genes: Streptococcus_criceti_MAG_02__testmultiplegenomes.RAST.CDS.1759 or Streptococcus_criceti_MAG_02__testmultiplegenomes.RAST.CDS.969 or Streptococcus_criceti_MAG_02__testmultiplegenomes.RAST.CDS.101

3. UDP N acetylmuramate L alanine ligase ADP forming, EC 6.3.2.8
   ATP + L-Alanine + UDP-N-acetylmuramate -> H+ + ADP + Phosphate + UDP-N-acetylmuramoyl-L-alanine  (cytosol)
   Genes: Streptococcus_criceti_MAG_02__testmultiplegenomes.RAST.CDS.2373

Subsystem: D-Glutamine and D-glutamate metabolism